AGORA2 Escherichia coli 97 0264: Tetrahydrobiopterin metabolism
Organism: Escherichia coli 97 0264
3 reactions and 2 genes.

1. 6, 7-Dihydropteridine Reductase, EC 1.5.1.34
   6,7-dihydrobiopterin + H+ + NADH => NAD+ + 5,6,7,8-tetrahydrobiopterin  (cytosol)
   Genes: EC970264_RS11150

2. GTP Cyclohydrolase I, EC 3.5.4.16
   GTP + H2O => 7,8-dihydroneopterin 3-triphosphate(4-) + Formate + H+  (cytosol)
   Genes: 869676.4.2751_1.peg

3. NADPH:6, 7-Dihydropteridine Oxidoreductase Ec:1.5.1.34
   6,7-dihydrobiopterin + H+ + NADPH => NADP+ + 5,6,7,8-tetrahydrobiopterin  (cytosol)
   Genes: EC970264_RS11150

Genes: EC970264_RS11150, 869676.4.2751_1.peg